ModelinRefCondition_rib_D_c (bgoli/cbmpy-dev): Glutamate metabolism
Organism: an organism or community that the file does not name
6 reactions.
The model file names no subsystems; reactions are grouped by the subsystem or pathway that their identifiers have in BiGG, VMH, KEGG or MetaCyc, so a group may be only a fragment of its pathway.

reaction | equation | compartment | EC | gene rule | PMID
GLUDC: Glutamate Decarboxylase | H+ + L-Glutamate => CO2 + 4-Aminobutanoate | cytosol | 4.1.1.15 | - | -
GLUDy: glutamate dehydrogenase (NADP) | H2O + NADP+ + L-Glutamate <=> H+ + NADPH + 2-Oxoglutarate + Ammonium | cytosol | 1.4.1.13, 1.4.1.3, 1.4.1.4 | - | -
GLUSx: glutamate synthase (NADH2) | H+ + NADH + 2-Oxoglutarate + L-Glutamine => NAD+ + 2 L-Glutamate | cytosol | 1.4.1.14 | - | -
GLNS: glutamine synthetase | ATP + L-Glutamate + Ammonium => ADP + H+ + Phosphate + L-Glutamine | cytosol | 6.3.1.2 | - | -
GLUN: glutaminase | H2O + L-Glutamine => L-Glutamate + Ammonium | cytosol | 1.4.1.13, 1.4.7.1, 3.5.1.2 | - | -
GLNTRAT: glutamyl-tRNA(Gln) amidotransferase | ATP + H2O + L-Glutamine + L-Glutamyl-tRNA(Gln) => ADP + H+ + Phosphate + L-Glutamate + L-Glutaminyl-tRNA(Gln) | cytosol | 6.3.5.7 | - | -